AGORA2 Salmonella enterica subsp enterica serovar Enteritidis str CVM N202: Lysine metabolism
Organism: Salmonella enterica subsp enterica serovar Enteritidis str CVM N202
15 reactions and 12 genes.

1. 4-hydroxy-tetrahydrodipicolinate synthase (4HTHDS)
   L-Aspartate 4-semialdehyde + Pyruvate <-> 4-hydroxy-tetrahydrodipicolinate + Water + proton  (cytosol)
   Genes: 925127.3.190.peg

2. 4-hydroxy-tetrahydrodipicolinate reductase (4HTHDR)
   4-hydroxy-tetrahydrodipicolinate + proton + Nicotinamide adenine dinucleotide - reduced <-> Water + Nicotinamide adenine dinucleotide + 2,3,4,5-Tetrahydrodipicolinate  (cytosol)
   Genes: 925127.3.3405.peg

3. tetrahydrodipicolinate succinylase (THDPS), EC 2.3.1.117
   Water + Succinyl-CoA + 2,3,4,5-Tetrahydrodipicolinate -> Coenzyme A + N-Succinyl-2-L-amino-6-oxoheptanedioate  (cytosol)
   Genes: 925127.3.3572.peg

4. succinyldiaminopimelate transaminase (SDPTA), EC 2.6.1.17
   2-Oxoglutarate + N-Succinyl-LL-2,6-diaminoheptanedioate <-> L-glutamate + N-Succinyl-2-L-amino-6-oxoheptanedioate  (cytosol)
   Genes: 925127.3.1037_8.peg

5. 5-aminopentanoate:2-oxoglutarate aminotransferase (APTNAT), EC 2.6.1.48
   5-Aminopentanoate + 2-Oxoglutarate <-> L-glutamate + 5-Oxopentanoate  (cytosol)

6. glutarate-semialdehyde:NAD+ oxidoreductase (OXPTNDH), EC 1.2.1.20
   Water + Nicotinamide adenine dinucleotide + 5-Oxopentanoate <-> Glutarate + 2 proton + Nicotinamide adenine dinucleotide - reduced  (cytosol)

7. glutaryl-CoA synthetase (GLCOAS), EC 6.2.1.6
   ATP + Coenzyme A + Glutarate -> ADP + glutaryl-CoA(5-) + hydrogenphosphate  (cytosol)

8. N-acetyl-L,L-diaminopimelate deacetylase (DAPDA), EC 3.5.1.47
   Water + N6-Acetyl-LL-2,6-diaminoheptanedioate <-> LL-2,6-Diaminoheptanedioate + Acetate  (cytosol)
   Genes: 925127.3.255_17.peg

9. diaminopimelate epimerase (DAPE), EC 5.1.1.7
   LL-2,6-Diaminoheptanedioate <-> meso-2,6-Diaminoheptanedioate  (cytosol)
   Genes: SEEEN202_RS25290

10. diaminopimelate decarboxylase (DAPDC), EC 4.1.1.20
   meso-2,6-Diaminoheptanedioate + proton -> Carbon dioxide + L-lysine  (cytosol)
   Genes: 925127.3.1952_21.peg or 925127.3.3069_21.peg

11. Lysine 2,3-aminomutase (EC 5.4.3.2) (LYSAM)
   L-lysine <-> (3S)-3,6-Diaminohexanoate  (cytosol)
   Genes: SEEEN202_RS32095

12. lysine decarboxylase (LYSDC), EC 4.1.1.18
   proton + L-lysine -> 1,5-Diaminopentane + Carbon dioxide  (cytosol)
   Genes: SEEEN202_RS39560 or SEEEN202_RS40750

13. Cadaverine aminotranferase (DAPAT)
   1,5-Diaminopentane + 2-Oxoglutarate -> L-glutamate + Water + proton + Piperideine  (cytosol)

14. Piperideine dehydrogenase (PPRDNDH), EC 1.5.1
   2 Water + Nicotinamide adenine dinucleotide + Piperideine -> 5-Aminopentanoate + proton + Nicotinamide adenine dinucleotide - reduced  (cytosol)

15. succinyl-diaminopimelate desuccinylase (SDPDS), EC 3.5.1.18
   Water + N-Succinyl-LL-2,6-diaminoheptanedioate -> LL-2,6-Diaminoheptanedioate + Succinate  (cytosol)
   Genes: 925127.3.184.peg

Genes: 925127.3.3405.peg, 925127.3.190.peg, 925127.3.255_17.peg, 925127.3.1952_21.peg, 925127.3.3069_21.peg, SEEEN202_RS25290, SEEEN202_RS32095, SEEEN202_RS39560, SEEEN202_RS40750, 925127.3.184.peg, 925127.3.1037_8.peg, 925127.3.3572.peg